# Cardiolipin Biosynthesis CL(10:0(3-OH)/16:0/10:0(3-OH)/16:0) (SMP0670036)

Organism: Escherichia coli (strain 55989 / EAEC)
Category: Metabolite Pathway / Metabolic
Propagated by homology from SMP0641353

## Description
Phospholipids are membrane components in E. coli. The major phospholipids of E. coli are phosphatidylethanolamine, phosphatidylglycerol, and cardiolipin. All phospholipids contain sn-glycerol-3-phosphate esterified with fatty acids at the sn-1 and sn-2 positions. The reaction starts from a glycerone phosphate (dihydroxyacetone phosphate) produced in glycolysis. The glycerone phosphate is transformed into an sn-glycerol 3-phosphate (glycerol 3 phosphate) by NADPH-driven glycerol-3-phosphate dehydrogenase. sn-Glycerol 3-phosphate is transformed to a 1-acyl-sn-glycerol 3-phosphate (lysophosphatidic acid). This can be achieved by an sn-glycerol-3-phosphate acyltransferase that interacts either with a long-chain acyl-CoA or with an acyl-[acp]. The 1-acyl-sn-glycerol 3-phosphate is transformed into a 1,2-diacyl-sn-glycerol 3-phosphate (phosphatidic acid) through a 1-acylglycerol-3-phosphate O-acyltransferase. This compound is then converted into a CPD-diacylglycerol through a CTP phosphatidate cytididyltransferase. CPD-diacylglycerol can be transformed either into an L-1-phosphatidylserine or an L-1-phosphatidylglycerol-phosphate through a phosphatidylserine synthase or a phosphatidylglycerophosphate synthase, respectively. The L-1-phosphatidylserine transforms into L-1-phosphatidylethanolamine through a phosphatidylserine decarboxylase. On the other hand, L-1-phosphatidylglycerol-phosphate gets transformed into an L-1-phosphatidyl-glycerol through a phosphatidylglycerophosphatase. These 2 products combine to produce a cardiolipin and an ethanolamine. The L-1 phosphatidyl-glycerol can also interact with cardiolipin synthase resulting in a glycerol and a cardiolipin.

## References
PMID 19165319